adenosylcobinamide-GDP biosynthesis from cobyrinate a,c-diamide in Pyramidobacter piscolens W5455
Subsystem of Generated by homology with MetaCyc database (JunGeng/Microbiota-D3), a genome-scale metabolic model of Pyramidobacter piscolens W5455. It holds 3 reactions and 3 genes.

1. adenosyl-cobyrate synthase;adenosyl-cobyric acid synthase, EC 6.3.5.10
   4 ATP + adenosyl-cob(III)yrinate a,c-diamide + 4 L-glutamine + 4 H2O -> 4 ADP + adenosylcobyrate + 4 L-glutamate + 4 H+ + 4 phosphate  (system)
   Genes: MWL86_RS00285

2. adenosylcobinamide-phosphate synthase, EC 6.3.1.10
   ATP + adenosylcobyrate + (R)-1-amino-2-propanol O-2-phosphate -> adenosyl-cobinamide phosphate + ADP + H+ + phosphate  (system)
   Genes: cbiB

3. cob(II)yrinate a,c-diamide reductase
   2 cob(II)yrinate a,c-diamide-[corrinoid adenosyltranferase] + Reduced-Flavoproteins -> 2 cob(I)yrinate a,c-diamide-[corrinoid adenosyltranferase] + Oxidized-Flavoproteins + 2 H+  (system)
   Genes: MWL86_RS12185

Genes: cbiB, MWL86_RS00285, MWL86_RS12185